PWY1ZNC-1 in Gemmata massiliana
Subsystem of Gemmata_massiliana (AuReMe/HoloInteract), a genome-scale metabolic model of Gemmata massiliana. It holds 3 reactions and 4 genes.

1. sulfate adenylyltransferase subunit CysD
   ATP + H+ + sulfate ⇌ adenosine 5'-phosphosulfate + diphosphate  (cytosol)
   Genes: (SOIL9_RS13580) or (SOIL9_RS13570)

2. adenylyl-sulfate kinase
   adenosine 5'-phosphosulfate + ATP → H+ + 3'-phosphoadenylyl-sulfate + ADP  (cytosol)
   Genes: SOIL9_RS31000

3. phosphoadenylyl-sulfate reductase
   3'-phosphoadenylyl-sulfate + a reduced thioredoxin → adenosine 3',5'-bisphosphate + sulfite + an oxidized thioredoxin + 2 H+  (cytosol)
   Genes: SOIL9_RS03780